GFM_MEintmetabat11576_SEED_model (celawson87/reverseEcology): Riboflavin metabolism
Organism: an organism or community that the file does not name
8 reactions and 5 genes.
The model file names no subsystems; reactions are grouped by the subsystem or pathway that their identifiers have in BiGG, VMH, KEGG or MetaCyc, so a group may be only a fragment of its pathway.

reaction | equation | compartment | EC | gene rule | PMID
5-amino-6-(5-phosphoribitylamino)uracil:NADP+ 1'-oxidoreductase | 5-Amino-6--5-phosphoribitylaminouracil + NADP <-> H+ + 5-Amino-6--5-phosphoribosylaminouracil + NADPH | cytosol_0 | 1.1.1.193 | kb|g.236129.CDS.184 | -
GTP 7,8-8,9-dihydrolase (pyrophosphate-forming) | 3 H2O + GTP -> 2,5-Diamino-6-(5'-phosphoribosylamino)-4-pyrimidineone + H+ + PPi + Formate | cytosol_0 | 3.5.4.25 | kb|g.236129.CDS.183 | -
2,5-Diamino-6-hydroxy-4-(5-phosphoribosylamino)-pyrimidine | 2,5-Diamino-6-(5'-phosphoribosylamino)-4-pyrimidineone + H+ + H2O -> 5-Amino-6--5-phosphoribosylaminouracil + NH3 | cytosol_0 | 3.5.4.26 | kb|g.236129.CDS.184 and kb|g.236129.CDS.184 | -
3,4-Dihydroxy-2-butanone 4-phosphate synthase | D-Ribulose5-phosphate -> H+ + 3-4-dihydroxy-2-butanone4-phosphate + Formate | cytosol_0 | 4.1.99.12 | kb|g.236129.CDS.183 and kb|g.236129.CDS.183 | -
6,7-Dimethyl-8-(1-D-ribityl)lumazine:6,7-dimethyl-8-(1-D-ribityl) | 4--1-D-Ribitylamino-5-aminouracil + 3-4-dihydroxy-2-butanone4-phosphate <-> 6-7-Dimethyl-8--1-D-ribityllumazine + H+ + 2 H2O + Phosphate | cytosol_0 | 2.5.1.9 | kb|g.236129.CDS.182 | -
6,7-Dimethyl-8-(1-D-ribityl)lumazine:6,7-dimethyl-8-(1-D-ribityl) | 2 6-7-Dimethyl-8--1-D-ribityllumazine -> 4--1-D-Ribitylamino-5-aminouracil + Riboflavin | cytosol_0 | 2.5.1.9 | kb|g.236129.CDS.1021 | -
ATP:riboflavin 5'-phosphotransferase | ATP + Riboflavin <-> FMN + ADP | cytosol_0 | 2.7.1.26 | kb|g.236129.CDS.1024 and kb|g.236129.CDS.1024 | -
ATP:FMN adenylyltransferase | ATP + FMN -> FAD + PPi | cytosol_0 | 2.7.7.2 | kb|g.236129.CDS.1024 and kb|g.236129.CDS.1024 | -

Genes: kb|g.236129.CDS.1021, kb|g.236129.CDS.184, kb|g.236129.CDS.1024, kb|g.236129.CDS.183, kb|g.236129.CDS.182